Propanoate metabolism in Homo sapiens
Subsystem of blankName (saracardoso/Metabolic_Models), a genome-scale metabolic model of Homo sapiens. It holds 21 reactions and 45 genes.

reaction | equation | compartment | EC | gene rule | PMID
MAR00153 | ATP + CoA + propanoate => AMP + PPi + propanoyl-CoA | cytosol | 6.2.1.17, 6.2.1.1, 3.1.2.2 | ACSS3 or ACSS2 or ACSS1 | 11013297, 11013297, 10843999, 11150295, 1924964, 2009071, 7341659 Closed in the default model.
MAR04331 | AMP + H+ + propanoyl-CoA => CoA + propinol adenylate | cytosol | 6.2.1.17, 6.2.1.1 | ACSS3 or ACSS2 or ACSS1 | 10843999, 1924964, 2009071, 2884217, 7341659 Closed in the default model.
MAR08078 | H2O + OAA + propanoyl-CoA => 2-methylcitrate + CoA + H+ | cytosol | - | - | -
MAR03800 | 2-oxobutyrate + CoA + NAD+ => CO2 + NADH + propanoyl-CoA | mitochondria | 1.2.7.2 | BCKDHB and DLD and DBT and BCKDHA | 2649080, 283398, 3718468, 9381974 Closed in the default model.
MAR03212 | FAD + propanoyl-CoA => acrylyl-CoA + FADH2 | mitochondria | 1.3.99.3 | ACAD10 or ACADM or ACADS or ACAD8 or ACAD9 or ACADSB or ACAD11 | - Closed in the default model.
MAR03797 | AMP + PPi + propanoyl-CoA => ATP + CoA + propanoate | mitochondria | 6.2.1.17 | ACSS3 or ACSS2 or ACSS1 | 10843999, 11150295, 1924964, 2009071, 7341659 Closed in the default model.
MAR04460 | ATP + H+ + propanoate => PPi + propinol adenylate | mitochondria | 6.2.1.1, 6.2.1.17 | ACSS3 or ACSS2 or ACSS1 | 10843999, 1924964, 2009071, 2884217, 7341659 Closed in the default model.
Formation of 2-Methyl-3-Oxo-Valeryl Coa | 2 propanoyl-CoA => CoA + 2-Methyl-3-Oxo-Valeryl Coenzyme A | mitochondria | 2.3.1.9 | ACAT1 | - Closed in the default model.
Formation of 2-Methyl-3-Oxo-Valerate | H2O + 2-Methyl-3-Oxo-Valeryl Coenzyme A => CoA + H+ + 2-Methyl-3-Oxo-Valerate | mitochondria | - | - | - Closed in the default model.
MAR04105 | H+ + malonyl-CoA => acetyl-CoA + CO2 | cytosol | 4.1.1.9 | MLYCD | 101148, 10455107, 15003260, 4180063, 4731972, 5578610, 9869665
MAR04106 | H+ + malonyl-CoA => acetyl-CoA + CO2 | mitochondria | 4.1.1.9 | MLYCD | 101148, 10455107, 15003260, 4180063, 4731972, 5578610, 9869665
MAR04107 | H+ + malonyl-CoA => acetyl-CoA + CO2 | peroxisome | 4.1.1.9 | MLYCD | 101148, 10455107, 15003260, 4180063, 4731972, 5578610, 9869665
MAR04459 | ATP + H+ + propanoate => PPi + propinol adenylate | cytosol | 6.2.1.1, 6.2.1.17 | ACSS3 or ACSS2 or ACSS1 | 10843999, 1924964, 2009071, 2884217, 7341659 Closed in the default model.
MAR04464 | acetoacetate + H+ => acetone + CO2 | mitochondria | 4.1.1.4 | - | 4076528, 4624981, 963888
MAR04741 | 3-hydroxypropionyl-CoA + H2O => CoA + H+ + hydracrylate | mitochondria | 3.1.2.4 | HIBCH | 10989434, 8188708, 8824301
MAR04497 | hydracrylate + NAD+ => 3-oxopropanoate + H+ + NADH | mitochondria | 1.1.1.59 | DHCR24 | 13672942
MAR04282 | 3-oxopropanoate + CoA + NAD+ => acetyl-CoA + CO2 + NADH | mitochondria | 1.2.1.18, 1.2.1.27 | ALDH6A1 | 10989432, 1527093, 2768248, 4285894 Closed in the default model.
MAR09803 | 2 H+ + malonyl-CoA + NADPH => H2O + NADP+ + 3-oxopropionyl-CoA | mitochondria | - | - | - Closed in the default model.
MAR09804 | 3-hydroxypropionyl-CoA + NADP+ => H+ + NADPH + 3-oxopropionyl-CoA | mitochondria | 1.1.1.- | HSD17B14 or HSD3B7 or DHRS2 or HTATIP2 or RDH10 or MDH1B or RDH12 or CBR4 or CTBP1 or RDH13 or BDH2 or HSD11B1L or SDR9C7 or SDR16C5 or HSD11B2 or SDR42E2 or SDR42E1 or WWOX or AKR1C1 or ADH5 or AKR1B10 or HSD17B11 or AKR1C4 or HSD17B8 or AKR1B15 or RDH14 | - Closed in the default model.
Acetate Coenzyme A Ligase (ADP-Forming) | ATP + CoA + propanoate => ADP + Pi + propanoyl-CoA | cytosol | 6.2.1.13 | ACSS2 | 10843999 Closed in the default model.
Formation of 2-Methyl-3-Hydroxy-Valerate | H+ + NADH + 2-Methyl-3-Oxo-Valerate => NAD+ + 2-Methyl-3-Hydroxy-Valerate | cytosol | - | - | - Closed in the default model.

Genes: ACSS3, ACSS2, ACSS1, ACAD10, ACADM, ACADS, ACAD8, ACAD9, ACADSB, ACAD11, BCKDHB, DLD, DBT, BCKDHA, MLYCD, ALDH6A1, DHCR24, HIBCH, HSD17B14, HSD3B7, DHRS2, HTATIP2, RDH10, MDH1B, RDH12, CBR4, CTBP1, RDH13, BDH2, HSD11B1L, SDR9C7, SDR16C5, HSD11B2, SDR42E2, SDR42E1, WWOX, AKR1C1, ADH5, AKR1B10, HSD17B11, AKR1C4, HSD17B8, AKR1B15, RDH14, ACAT1